One subsystem of SRR9220223.asm1 (Gibbons-Lab/2021_microbiome_course_data), a genome-scale metabolic model of an organism or community that the file does not name: 86 reactions and 27 genes.
The model file names no subsystems; reactions are grouped by the subsystem or pathway that their identifiers have in BiGG, VMH, KEGG or MetaCyc, so a group may be only a fragment of its pathway.

1. 1,4-alpha-D-glucan transport via diffusion (extracellular to periplasm) irreversible, EC 2.4.1.161
   1,4-alpha-D-glucan [extracellular space] → 1,4-alpha-D-glucan [periplasm]
   Genes: k141_294_12

2. 2 5 diketo D gluconate transport via diffusion  extracellular to periplasm
   2,5-diketo-D-gluconate [extracellular space] ⇌ 2,5-diketo-D-gluconate [periplasm]

3. 3-methylbutanoic acid transport via diffusion (extracellular to periplasm)
   3-Methylbutanoic acid [extracellular space] ⇌ 3-Methylbutanoic acid [periplasm]

4. 3OXOADPt LPAREN ex RPAREN
   3-Oxoadipate [extracellular space] ⇌ 3-Oxoadipate [periplasm]

5. P-aminobenzoyl glutamate transport via diffusion (extracellular to periplasm)
   4-aminobenzoyl-glutamate [extracellular space] ⇌ 4-aminobenzoyl-glutamate [periplasm]
   Genes: k141_134_25 or k141_23_21 or k141_278_20 or k141_304_1

6. 6 acetylthiohexanoic acid transport via diffusion  extracellular to periplasm
   6 acetylthiohexanoic acid [extracellular space] → 6 acetylthiohexanoic acid [periplasm]

7. N-acetylneuraminate transport via diffusion (extracellular to periplasm)
   N-Acetylneuraminate [extracellular space] ⇌ N-Acetylneuraminate [periplasm]
   Genes: k141_134_25 or k141_177_17 or k141_23_21

8. Adenosine transport via diffusion (extracellular to periplasm)
   Adenosine [extracellular space] ⇌ Adenosine [periplasm]
   Genes: k141_266_2

9. Ai2 transport, outer membrane
   (2R,4S)-2-methyl-2,3,3,4-tetrahydroxytetrahydrofuran [extracellular space] ⇌ (2R,4S)-2-methyl-2,3,3,4-tetrahydroxytetrahydrofuran [periplasm]
   Genes: k141_134_25 or k141_23_21 or k141_278_20 or k141_304_1

10. L Alaninylhistidine transport via diffusion  extracellular to periplasm
   L alaninylhistidine [extracellular space] ⇌ L alaninylhistidine [periplasm]

11. L Alaninylleucine transport via diffusion  extracellular to periplasm
   L alaninylleucine [extracellular space] ⇌ L alaninylleucine [periplasm]

12. L Alaninylthreonine transport via diffusion  extracellular to periplasm
   L alaninylthreonine [extracellular space] ⇌ L alaninylthreonine [periplasm]

13. L Alaninyltryptophan transport via diffusion  extracellular to periplasm
   L alaninyltryptophan [extracellular space] ⇌ L alaninyltryptophan [periplasm]

14. Ampicilin transport  extracellular
   Ampicillin [extracellular space] ⇌ Ampicillin [periplasm]

15. Arsenate transporter (extracellular to periplasm)
   Arsenate [extracellular space] ⇌ Arsenate [periplasm]

16. Benzoate transport via diffusion (extracellular to periplasm)
   Benzoate [extracellular space] ⇌ Benzoate [periplasm]

17. L Carnosine transport via diffusion  extracellular to periplasm
   L-Carnosine [extracellular space] ⇌ L-Carnosine [periplasm]

18. Chloramphenicol transport via TolC system
   Chloramphenicol [periplasm] + H+ [periplasm] → Chloramphenicol [extracellular space] + H+ [cytosol]
   Genes: (k141_151_11 and k141_285_17 and k141_71_41) or (k141_215_11 and k141_285_17 and k141_285_18) or (k141_285_17 and k141_285_18 and k141_71_41) or (k141_98_28 and k141_98_29 and k141_98_30)

19. Co transport via diffusion (extracellular to periplasm)
   Carbon monoxide [extracellular space] ⇌ Carbon monoxide [periplasm]
   Genes: none (spontaneous)

20. Coprogen transport via ton system (extracellular)
   Coprogen [extracellular space] + H+ [periplasm] → Coprogen [periplasm] + H+ [cytosol]
   Genes: (k141_135_18 and k141_135_19 and k141_198_8) or (k141_135_18 and k141_135_19 and k141_198_8 and k141_284_43)

21. Creatine transport via diffusion  extracellular to periplasm
   Creatine cytosol [extracellular space] ⇌ Creatine cytosol [periplasm]

22. Cupper transport via ton system  extracellular
   Copper [extracellular space] + H+ [periplasm] → Copper [periplasm] + H+ [cytosol]
   Genes: k141_135_18 and k141_135_19

23. Deoxyadenosine transport via diffusion (extracellular to periplasm)
   Deoxyadenosine [extracellular space] ⇌ Deoxyadenosine [periplasm]
   Genes: k141_266_2

24. Deoxycytidine transport via diffusion (extracellular to periplasm)
   Deoxycytidine [extracellular space] ⇌ Deoxycytidine [periplasm]
   Genes: k141_266_2

25. Fatty acid (dodecanoate) transport via facilitated irreversible diffusion (extracellular to periplasm)
   Dodecanoate (n-C12:0) [extracellular space] → Dodecanoate (n-C12:0) [periplasm]
   Genes: k141_134_160

26. D ornithine transport via diffusion  extracellular to periplasm
   D-Ornithine [extracellular space] ⇌ D-Ornithine [periplasm]

27. Doxorubicin transport via TolC system
   Doxorubicin [periplasm] + H+ [periplasm] → Doxorubicin [extracellular space] + H+ [cytosol]
   Genes: (k141_151_11 and k141_285_17 and k141_71_41) or (k141_285_17 and k141_285_18 and k141_71_41)

28. Deoxyuridine transport via diffusion (extracellular to periplasm)
   Deoxyuridine [extracellular space] ⇌ Deoxyuridine [periplasm]
   Genes: k141_266_2

29. D valine transport via diffusion  extracellular to periplasm
   D Valine [extracellular space] ⇌ D Valine [periplasm]

30. FAD transport, outer membrane
   FAD [periplasm] ⇌ FAD [extracellular space]
   Genes: k141_134_25 or k141_23_21 or k141_278_20 or k141_304_1

31. Ferric-dicitrate transport via ton system (extracellular)
   Fe(III)dicitrate [extracellular space] + H+ [periplasm] → Fe(III)dicitrate [periplasm] + H+ [cytosol]
   Genes: (k141_104_3 and k141_135_18 and k141_135_19) or (k141_104_3 and k141_135_18 and k141_135_19 and k141_198_8) or (k141_135_18 and k141_135_19 and k141_198_8 and k141_25_73)

32. Ferric 2,3-dihydroxybenzoylserine transport via ton system (extracellular)
   Ferric 2,3-dihydroxybenzoylserine [extracellular space] + H+ [periplasm] → Ferric 2,3-dihydroxybenzoylserine [periplasm] + H+ [cytosol]
   Genes: (k141_135_18 and k141_135_19 and k141_198_8) or (k141_135_18 and k141_135_19 and k141_198_8 and k141_238_77) or (k141_135_18 and k141_135_19 and k141_198_8 and k141_259_22)

33. Fe(III)hydroxamine transport via ton system (extracellular)
   Fe(III)hydroxamate [extracellular space] + H+ [periplasm] → Fe(III)hydroxamate [periplasm] + H+ [cytosol]
   Genes: (k141_135_18 and k141_135_19 and k141_198_8) or (k141_135_18 and k141_135_19 and k141_198_8 and k141_38_17)

34. Fe-enterobactin transport via ton system (extracellular)
   Fe-enterobactin [extracellular space] + H+ [periplasm] → Fe-enterobactin [periplasm] + H+ [cytosol]
   Genes: (k141_135_18 and k141_135_19 and k141_198_8) or (k141_135_18 and k141_135_19 and k141_243_45) or (k141_135_18 and k141_135_19 and k141_198_8 and k141_243_45)

35. Ferroxamine transport via ton system (extracellular)
   Generic ferrioxamine-Fe-III [extracellular space] + H+ [periplasm] → Generic ferrioxamine-Fe-III [periplasm] + H+ [cytosol]
   Genes: (k141_135_18 and k141_135_19 and k141_198_8) or (k141_135_18 and k141_135_19 and k141_38_17) or (k141_135_18 and k141_135_19 and k141_198_8 and k141_38_17)

36. FMN transport, outer membrane
   FMN C17H19N4O9P [periplasm] ⇌ FMN C17H19N4O9P [extracellular space]
   Genes: k141_134_25 or k141_23_21 or k141_278_20 or k141_304_1

37. Fusidic acid transport via TolC system
   Fusidic acid [periplasm] + H+ [periplasm] → Fusidic acid [extracellular space] + H+ [cytosol]
   Genes: (k141_151_11 and k141_285_17 and k141_71_41) or (k141_285_17 and k141_285_18 and k141_71_41)

38. L Glycinylglutamine transport via diffusion  extracellular to periplasm
   L glycinylglutamine [extracellular space] ⇌ L glycinylglutamine [periplasm]

39. L Histidinylglycine transport via diffusion  extracellular to periplasm
   L glycinylglutamate [extracellular space] ⇌ L glycinylglutamate [periplasm]

40. L Glycinylglycine transport via diffusion  extracellular to periplasm
   Glycylglycine [extracellular space] ⇌ Glycylglycine [periplasm]

41. L Glycinylmethionine transport via diffusion  extracellular to periplasm
   L Glycinylmethionine [extracellular space] ⇌ L Glycinylmethionine [periplasm]

42. L GlyPhe transport via diffusion  extracellular to periplasm
   Glycylphenylalanine [extracellular space] ⇌ Glycylphenylalanine [periplasm]

43. L Glycinylserine transport via diffusion  extracellular to periplasm
   L glycinylserine [extracellular space] ⇌ L glycinylserine [periplasm]

44. Guanine transport via diffusion (extracellular to periplasm)
   Guanine [extracellular space] ⇌ Guanine [periplasm]
   Genes: k141_266_2

45. S 3 Hydroxyacetylthio acid transport diffusion C40  extracellularperiplasm
   3 Hydroxy 4 acetylthiobutanoic acid [periplasm] ⇌ 3 Hydroxy 4 acetylthiobutanoic acid [extracellular space]

46. Hexadecanoate transport via facilitated irreversible diffusion (extracellular to periplasm)
   Hexadecanoate (n-C16:0) [extracellular space] → Hexadecanoate (n-C16:0) [periplasm]
   Genes: k141_134_160

47. Hexadecenoate transport via facilitated irreversible diffusion (extracellular to periplasm)
   Hexadecenoate (n-C16:1) [extracellular space] → Hexadecenoate (n-C16:1) [periplasm]
   Genes: k141_134_160

48. L Histidinylglycine transport via diffusion  extracellular to periplasm
   L histidinylglycine [extracellular space] ⇌ L histidinylglycine [periplasm]

49. L Histidinylhistidine transport via diffusion  extracellular to periplasm
   L histidinylhistidine [extracellular space] ⇌ L histidinylhistidine [periplasm]

50. 4-hydroxyphenylacetate transport via diffusion (extracellular to periplasm)
   4-Hydroxyphenylacetate [extracellular space] ⇌ 4-Hydroxyphenylacetate [periplasm]
   Genes: k141_134_25 or k141_23_21 or k141_278_20 or k141_304_1

51. Heptanoate transport via diffusion  extracellular to periplasm
   Heptanoate [extracellular space] → Heptanoate [periplasm]

52. Inosine transport via diffusion (extracellular to periplasm)
   Inosine [extracellular space] ⇌ Inosine [periplasm]
   Genes: k141_266_2

53. Leucylleucine transport via diffusion  extracellular to periplasm
   Leucylleucine [extracellular space] ⇌ Leucylleucine [periplasm]

54. Linoleic acid  n C182  transport periplasm
   Linoleic acid (all cis C18:2) n-6 [extracellular space] → Linoleic acid (all cis C18:2) n-6 [periplasm]

55. Maltohexaose transport via diffusion (extracellular to periplasm) irreversible
   Maltohexaose [extracellular space] → Maltohexaose [periplasm]
   Genes: k141_294_12

56. MaltopentaoseMaltotriose transport via diffusion (extracellular to periplasm) irreversible
   Maltopentaose [extracellular space] → Maltopentaose [periplasm]
   Genes: k141_294_12

57. Maltotriose transport via diffusion (extracellular to periplasm) irreversible
   Maltotriose [extracellular space] → Maltotriose [periplasm]
   Genes: k141_294_12

58. MaltotetraoseMaltotriose transport via diffusion (extracellular to periplasm) irreversible
   Maltotetraose [extracellular space] → Maltotetraose [periplasm]
   Genes: k141_294_12

59. MaltoseMaltotriose transport via diffusion (extracellular to periplasm) irreversible
   Maltose [extracellular space] → Maltose [periplasm]
   Genes: k141_294_12

60. 1-O-methyl-Beta-D-glucuronate via diffusion (extracellular)
   1-O-methyl-Beta-D-glucuronate [extracellular space] ⇌ 1-O-methyl-Beta-D-glucuronate [periplasm]
   Genes: k141_134_25 or k141_23_21 or k141_278_20 or k141_304_1

61. Myo-inositol phosphate transport via diffusion (extracellular to periplasm)
   Myo-Inositol hexakisphosphate [extracellular space] → Myo-Inositol hexakisphosphate [periplasm]

62. M xylene  outer membrane porin transport
   M-Xylene [extracellular space] ⇌ M-Xylene [periplasm]

63. Nonanoate transport via diffusion  extracellular to periplasm
   Nonanoate [extracellular space] → Nonanoate [periplasm]

64. Octadecanoate transport via facilitated irreversible diffusion (extracellular to periplasm)
   Octadecanoate (n-C18:0) [extracellular space] → Octadecanoate (n-C18:0) [periplasm]
   Genes: k141_134_160

65. Octadecenoate (n-C18:1) transport via facilitated irreversible diffusion (extracellular to periplasm)
   Octadecenoate (n-C18:1) [extracellular space] → Octadecenoate (n-C18:1) [periplasm]
   Genes: k141_134_160

66. Pentasulfonate transport via diffusion  extracellular to periplasm
   Pentanesulfonate [extracellular space] ⇌ Pentanesulfonate [periplasm]

67. 1  Phenyldecanoic acid transport via diffusion  extracellular to periplasm
   10 Phenyldecanoic acid [extracellular space] → 10 Phenyldecanoic acid [periplasm]

68. 7 Phenylheptanoic acid transport via diffusion  extracellular to periplasm
   7 Phenylheptanoic acid [extracellular space] → 7 Phenylheptanoic acid [periplasm]

69. 6 Phenylhexanoic transport via diffusion  extracellular to periplasm
   6 Phenylhexanoic acid [extracellular space] → 6 Phenylhexanoic acid [periplasm]

70. Heme ton dependend transport system  extracellular to periplasm
   H+ [periplasm] + Protoheme [extracellular space] → H+ [cytosol] + Protoheme [periplasm]
   Genes: k141_135_18 and k141_135_19 and k141_152_5

71. 9 Phenylnonanoic acid transport via diffusion  extracellular to periplasm
   9 Phenylnonanoic acid [extracellular space] → 9 Phenylnonanoic acid [periplasm]

72. 8 Phenyloctanoic acid transport via diffusion  extracellular to periplasm
   8 Phenyloctanoic acid [extracellular space] → 8 Phenyloctanoic acid [periplasm]

73. 5 Phenylvaleric acid transport via diffusion  extracellular to periplasm
   5 phenylvaleric acid [extracellular space] → 5 phenylvaleric acid [periplasm]

74. Pentanoate transport via diffusion (extracellular to periplasm)
   Pentanoate [extracellular space] ⇌ Pentanoate [periplasm]

75. 6E  Octadec 6 enoic acid transport via facilitated irreversible diffusion  extracellular to periplasm
   Petroselaidic acid [extracellular space] → Petroselaidic acid [periplasm]

76. P xylene  outer membrane porin transport
   P-methyltoluene [extracellular space] ⇌ P-methyltoluene [periplasm]

77. Salmochelin S4 Fe III transport via ton system extracellular
   H+ [periplasm] + Salmochelin-S4-Fe-III [extracellular space] → H+ [cytosol] + Salmochelin-S4-Fe-III [periplasm]
   Genes: (k141_135_18 and k141_135_19 and k141_198_8 and k141_243_45) or (k141_135_18 and k141_135_19 and k141_198_8 and k141_259_22)

78. Siroheme ton dependend transport system  extracellular to periplasm
   H+ [periplasm] + Siroheme [extracellular space] → H+ [cytosol] + Siroheme [periplasm]
   Genes: k141_135_18 and k141_135_19 and k141_152_5

79. Trinitrotoluene transport via diffusion  extracellular to periplasm  irreversible
   2 4 6 Trinitrotoluene [extracellular space] → 2 4 6 Trinitrotoluene [periplasm]

80. Tetradecanoate transport via facilitated irreversible diffusion (extracellular to periplasm)
   Tetradecanoate (n-C14:0) [extracellular space] → Tetradecanoate (n-C14:0) [periplasm]
   Genes: k141_134_160

81. Tetradecenoate transport via facilitated irreversible diffusion (extracellular to periplasm)
   Tetradecenoate (n-C14:1) [extracellular space] → Tetradecenoate (n-C14:1) [periplasm]
   Genes: k141_134_160

82. Tetracycline transport via TolC system
   H+ [periplasm] + Tetracycline [periplasm] → H+ [cytosol] + Tetracycline [extracellular space]
   Genes: (k141_151_11 and k141_285_17 and k141_71_41) or (k141_215_11 and k141_285_17 and k141_285_18) or (k141_285_17 and k141_285_18 and k141_71_41) or (k141_98_28 and k141_98_29 and k141_98_30)

83. Uridine transport via diffusion (extracellular to periplasm)
   Uridine [extracellular space] ⇌ Uridine [periplasm]
   Genes: k141_266_2

84. Vacenic acid  transport via  extracellular to periplasm
   Vaccenic acid [extracellular space] → Vaccenic acid [periplasm]

85. Novobiocin transport via diffusion (extracellular to periplasm)
   Novobiocin [extracellular space] ⇌ Novobiocin [periplasm]
   Genes: none (spontaneous)

86. Novobiocin transport via TolC system
   H+ [periplasm] + Novobiocin [periplasm] → H+ [cytosol] + Novobiocin [extracellular space]
   Genes: (k141_151_11 and k141_285_17 and k141_71_41) or (k141_285_17 and k141_285_18 and k141_71_41)

Genes: k141_294_12, k141_134_25, k141_23_21, k141_278_20, k141_304_1, k141_177_17, k141_266_2, k141_151_11, k141_285_17, k141_71_41, k141_215_11, k141_285_18, k141_98_28, k141_98_29, k141_98_30, k141_135_18, k141_135_19, k141_198_8, k141_284_43, k141_134_160, k141_104_3, k141_25_73, k141_238_77, k141_259_22, k141_38_17, k141_243_45, k141_152_5

Subsystem: Transport, Outer Membrane